1196180.3 (emmamglass/PATHGENN): Valine, leucine and isoleucine degradation
Organism: Listeria monocytogenes serotype 1/2a str. 02-5993
14 reactions and 11 genes.
The model file names no subsystems; reactions are grouped by the subsystem or pathway that their identifiers have in BiGG, VMH, KEGG or MetaCyc, so a group may be only a fragment of its pathway.
Gene identifiers with a prefix, such as lmn:LM5578_1060, appear to be sequence matches in KEGG and can belong to other species.

reaction | equation | compartment | EC | gene rule | PMID
Valine Transaminase | L-Valine + 2-Oxoglutarate <-> 3-Methyl-2-oxobutanoate + L-Glutamate | cytosol | 2.6.1.42, 2.6.1.6 | lmn:LM5578_1060 | -
Isoleucine Transaminase | L-Isoleucine + 2-Oxoglutarate <-> 3MOP + L-Glutamate | cytosol | 2.6.1.42 | lmn:LM5578_1060 | -
BRANCHED-CHAINAMINOTRANSFERLEU-RXN | L-Leucine + 2-Oxoglutarate <-> 4MOP + L-Glutamate | cytosol | 2.6.1.42, 2.6.1.6, 2.6.1.67 | lmn:LM5578_1060 | -
3-methyl-2-oxobutanoate dehydrogenase, 4-Methyl-2-oxopentanoate transforming | TPP + H+ + 4MOP <-> 3-Methyl-1-hydroxybutyl-TPP + CO2 | cytosol | 1.2.4.4 | sta:STHERM_c19760 or lmo:lmo1372 or lmn:LM5578_1513 | -
3-methyl-2-oxobutanoate dehydrogenase, 3-Methyl-2-oxopentanoate transforming | TPP + H+ + 3MOP <-> 2-Methyl-1-hydroxybutyl-TPP + CO2 | cytosol | 1.2.4.4 | sta:STHERM_c19760 or lmo:lmo1372 or lmn:LM5578_1513 | -
3-methyl-2-oxobutanoate dehydrogenase | TPP + H+ + 3-Methyl-2-oxobutanoate <-> CO2 + 2-Methyl-1-hydroxypropyl-TPP | cytosol | 1.2.4.4 | sta:STHERM_c19760 or lmo:lmo1372 or lmn:LM5578_1513 | -
3-methyl-2-oxobutanoate dehydrogenase, 2-Methyl-1-hydroxypropyl-ThPP transforming | 2-Methyl-1-hydroxypropyl-TPP + Lipoamide <-> TPP + S-(2-Methylpropionyl)-dihydrolipoamide | cytosol | 1.2.4.4 | sta:STHERM_c19760 or lmo:lmo1372 or lmn:LM5578_1513 | -
Dihydrolipoyllysine-Residue (2-Methylpropanoyl)Transferase, Isobutyryl-Coa Forming | S-(2-Methylpropionyl)-dihydrolipoamide + CoA <-> Isobutyryl-CoA + Dihydrolipoamide | cytosol | 2.3.1.168 | lmn:LM5578_1514 | -
3-Hydroxy-2-methylpropanoate:NAD+ oxidoreductase | (2R)-3-hydroxy-2-methylpropanoate + NAD <-> (2S)-2-methyl-3-oxopropanoate + NADH + H+ | cytosol | 1.1.1.31, 1.1.1.35 | lmo:lmo1005 or agg:C1N71_08175 or rhj:HZY79_16025 | -
Methylmalonate-Semialdehyde Dehydrogenase (Acylating) | NAD + CoA + (2S)-2-methyl-3-oxopropanoate <-> NADH + CO2 + Propionyl-CoA | cytosol | 1.2.1.27 | lmn:LM5578_0417 | -
(S)-3-Hydroxyisobutyryl-CoA hydro-lyase | Methacrylyl-CoA + H2O <-> (S)-3-Hydroxyisobutyryl-CoA | cytosol | 4.2.1.17 | dex:HWD60_13890 | -
Enoyl-Coa Hydratase, 3-Hydroxyisovaleryl-Coa Forming | Dimethylacryloyl-CoA + H2O <-> 3-Hydroxyisovaleryl-CoA | cytosol | 4.2.1.17 | dex:HWD60_13890 | -
Unsaturated Acyl-Coa Hydratase | 2-methyl-3-hydroxy-butyryl-CoA <-> Tiglyl-CoA + H2O | cytosol | 4.2.1.17 | dex:HWD60_13890 | -
(R)-Methylmalonyl-Coa Coa-Carbonylmutase | L-methylmalonyl-CoA <-> Succinyl-CoA | cytosol | 5.4.99.2 | lis:LIL_20263 | -

Genes: lmn:LM5578_1060, lmo:lmo1005, agg:C1N71_08175, rhj:HZY79_16025, dex:HWD60_13890, lmn:LM5578_1514, sta:STHERM_c19760, lmo:lmo1372, lmn:LM5578_1513, lis:LIL_20263, lmn:LM5578_0417